A KEGG organism pathway
Organism: Stutzerimonas degradans (Prokaryotes > Bacteria > other Gammaproteobacteria > Stutzerimonas) (part 6 of 8)
Genes are placed on KEGG's reference pathway by orthology. The organism may not use every step.

[Further reactions]
  UDP-N-acetyl-alpha-D-glucosamine <=> UDP-2-acetamido-4-dehydro-2,6-dideoxyglucose. UDP-N-acetyl-alpha-D-glucosamine <=> UDP-2-acetamido-4-dehydro-2,6-dideoxyglucose + H2O (R10266, EC 4.2.1.135). Catalysed by UDP-N-acetylglucosamine 4,6-dehydratase: GOM96_17415.
  L-Threonine <=> 2-Oxobutanoate. L-Threonine <=> 2-Oxobutanoate + Ammonia (R00996, EC 4.3.1.19). Catalysed by threonine dehydratase: ilvA (GOM96_12240).
  7,8-Dihydroneopterin 3'-triphosphate <=> 6-Pyruvoyltetrahydropterin. 7,8-Dihydroneopterin 3'-triphosphate <=> 6-Pyruvoyltetrahydropterin + Triphosphate (R04286, EC 4.2.3.12). Catalysed by 6-pyruvoyltetrahydropterin/6-carboxytetrahydropterin synthase: queD.
  Ammonia <=> L-Glutamine. ATP + L-Glutamate + Ammonia <=> ADP + Orthophosphate + L-Glutamine (R00253, EC 6.3.1.2). Catalysed by glutamine synthetase: glnA (GOM96_08910), GOM96_09795, GOM96_09805.
  Propanoyl-CoA <=> Propenoyl-CoA. Electron-transferring flavoprotein + Propanoyl-CoA <=> Reduced electron-transferring flavoprotein + Propenoyl-CoA (R04432, EC 1.3.8.1). Catalysed by butyryl-CoA dehydrogenase: GOM96_18165.
  3-Oxopropanoate <=> Acetyl-CoA. 3-Oxopropanoate + CoA + NAD+ <=> Acetyl-CoA + CO2 + NADH + H+ (R00705, EC 1.2.1.18, 1.2.1.27). Catalysed by malonate-semialdehyde dehydrogenase (acetylating) / methylmalonate-semialdehyde dehydrogenase: mmsA (GOM96_00605).
  3-Oxopropanoate <=> Acetyl-CoA. 3-Oxopropanoate + CoA + NADP+ <=> Acetyl-CoA + CO2 + NADPH + H+ (R00706, EC 1.2.1.18). Catalysed by malonate-semialdehyde dehydrogenase (acetylating) / methylmalonate-semialdehyde dehydrogenase: mmsA.
  2-Hydroxycyclohexane-1-carbonyl-CoA <=> 2-Oxocyclohexane-1-carbonyl-CoA. 2-Hydroxycyclohexane-1-carbonyl-CoA + NAD+ <=> 2-Oxocyclohexane-1-carbonyl-CoA + NADH + H+ (R05582, EC 1.1.1.-). Catalysed by 2-hydroxycyclohexanecarboxyl-CoA dehydrogenase: GOM96_01555.
  Acetoacetate <=> (R)-3-Hydroxybutanoate. (R)-3-Hydroxybutanoate + NAD+ <=> Acetoacetate + NADH + H+ (R01361, EC 1.1.1.30). Catalysed by 3-hydroxybutyrate dehydrogenase: GOM96_07345.
  N2-Succinyl-L-ornithine <=> N-Succinyl-L-glutamate 5-semialdehyde. N2-Succinyl-L-ornithine + 2-Oxoglutarate <=> N-Succinyl-L-glutamate 5-semialdehyde + L-Glutamate (R04217, EC 2.6.1.81). Catalysed by succinylornithine aminotransferase: astC (GOM96_03760).
  Uracil <=> (Z)-3-Ureidoacrylate peracid. Uracil + Reduced FMN + Oxygen <=> (Z)-3-Ureidoacrylate peracid + FMN (R09936, EC 1.14.99.46). Catalysed by pyrimidine oxygenase: GOM96_02820.
  L-Serine <=> Pyruvate. L-Serine <=> Pyruvate + Ammonia (R00220, EC 4.3.1.17, 4.3.1.19). Catalysed by L-serine dehydratase: GOM96_00095; threonine dehydratase: ilvA.
  8-Amino-7-(carboxyamino)nonanoate <=> Dethiobiotin. 8-Amino-7-(carboxyamino)nonanoate + ATP <=> Dethiobiotin + ADP + Orthophosphate (R12934, EC 6.3.3.3). Catalysed by dethiobiotin synthetase: bioD.
  CDP-4-dehydro-6-deoxy-D-glucose <=> CDP-4-dehydro-3,6-dideoxy-D-glucose. CDP-4-dehydro-3,6-dideoxy-D-glucose + NAD+ + H2O <=> CDP-4-dehydro-6-deoxy-D-glucose + NADH + H+ (R03391, EC 1.17.1.1). Catalysed by CDP-4-dehydro-6-deoxyglucose reductase, E3: GOM96_12655.
  CDP-4-dehydro-6-deoxy-D-glucose <=> CDP-4-dehydro-3,6-dideoxy-D-glucose. CDP-4-dehydro-3,6-dideoxy-D-glucose + NADP+ + H2O <=> CDP-4-dehydro-6-deoxy-D-glucose + NADPH + H+ (R03392, EC 1.17.1.1). Catalysed by CDP-4-dehydro-6-deoxyglucose reductase, E3: GOM96_12655.
  L-Histidine <=> Hercynine. L-Histidine + 3 S-Adenosyl-L-methionine + H+ <=> Hercynine + 3 S-Adenosyl-L-homocysteine (R01169, EC 2.1.1.44). Catalysed by L-histidine Nalpha-methyltransferase: egtD (GOM96_17155).
  1D-myo-Inositol 3-phosphate <=> myo-Inositol. 1D-myo-Inositol 3-phosphate + H2O <=> myo-Inositol + Orthophosphate (R01187, EC 3.1.3.25). Catalysed by myo-inositol-1(or 4)-monophosphatase: GOM96_16425, GOM96_17900.
  gamma-L-Glutamylputrescine <=> gamma-Glutamyl-gamma-aminobutyraldehyde. gamma-L-Glutamylputrescine + H2O + Oxygen <=> gamma-Glutamyl-gamma-aminobutyraldehyde + Ammonia + Hydrogen peroxide (R07415, EC 1.4.3.-). Catalysed by gamma-glutamylputrescine oxidase: GOM96_03115, GOM96_12370.
  (S)-Malate <=> Pyruvate + CO2. (S)-Malate + NADP+ <=> Pyruvate + CO2 + NADPH + H+ (R00216, EC 1.1.1.40). Catalysed by malate dehydrogenase (oxaloacetate-decarboxylating)(NADP+): GOM96_12685.
  sn-Glycerol 3-phosphate <=> 1-Acyl-sn-glycerol 3-phosphate. sn-Glycerol 3-phosphate + Acyl-CoA <=> 1-Acyl-sn-glycerol 3-phosphate + CoA (R00851, EC 2.3.1.15). Catalysed by glycerol-3-phosphate O-acyltransferase: plsB (GOM96_04170).
  1-Acyl-sn-glycerol 3-phosphate <=> Phosphatidate. Phosphatidate + CoA <=> 1-Acyl-sn-glycerol 3-phosphate + Acyl-CoA (R02241, EC 2.3.1.51). Catalysed by 1-acyl-sn-glycerol-3-phosphate acyltransferase: GOM96_10495.
  (S)-1-Pyrroline-5-carboxylate <=> L-Proline. L-Proline + NAD+ <=> (S)-1-Pyrroline-5-carboxylate + NADH + H+ (R01248, EC 1.5.1.2). Catalysed by pyrroline-5-carboxylate reductase: GOM96_11890.
  Prephenate <=> 3-(4-Hydroxyphenyl)pyruvate. Prephenate + NAD+ <=> 3-(4-Hydroxyphenyl)pyruvate + CO2 + NADH + H+ (R01728, EC 1.3.1.12). Catalysed by cyclohexadieny/prephenate dehydrogenase / 3-phosphoshikimate 1-carboxyvinyltransferase: GOM96_00920.
  4-Aminobutanoate <=> Succinate semialdehyde. 4-Aminobutanoate + 2-Oxoglutarate <=> Succinate semialdehyde + L-Glutamate (R01648, EC 2.6.1.19). Catalysed by 5-aminovalerate/4-aminobutyrate aminotransferase: gabT.
  Succinate semialdehyde <=> Succinate. Succinate semialdehyde + NAD+ + H2O <=> Succinate + NADH + H+ (R00713, EC 1.2.1.16). Catalysed by succinate-semialdehyde dehydrogenase / glutarate-semialdehyde dehydrogenase: gabD.
  Succinate semialdehyde <=> Succinate. Succinate semialdehyde + NADP+ + H2O <=> Succinate + NADPH + H+ (R00714, EC 1.2.1.16, 1.2.1.79). Catalysed by succinate-semialdehyde dehydrogenase / glutarate-semialdehyde dehydrogenase: gabD.
  Siroheme <=> 12,18-Didecarboxysiroheme. Siroheme <=> 12,18-Didecarboxysiroheme + 2 CO2 (R12000, EC 4.1.1.111). Catalysed by siroheme decarboxylase: GOM96_14350, GOM96_14355, GOM96_14360, GOM96_14365.
  L-Arogenate <=> L-Phenylalanine. L-Arogenate <=> L-Phenylalanine + H2O + CO2 (R00691, EC 4.2.1.51). Catalysed by chorismate mutase / prephenate dehydratase: pheA.
  L-Ornithine <=> Putrescine. L-Ornithine <=> Putrescine + CO2 (R00670, EC 4.1.1.17). Catalysed by ornithine decarboxylase: GOM96_14045.
  Nitrite <=> Ammonia. Ammonia + 3 NADP+ + 2 H2O <=> Nitrite + 3 NADPH + 3 H+ (R00789, EC 1.7.1.4). Catalysed by nitrite reductase [NAD(P)H] small subunit: nirD; nitrite reductase [NAD(P)H] large subunit: GOM96_03290.
  Thiosulfate <=> Tetrathionate. 2 Thiosulfate + 2 Ferricytochrome c <=> Tetrathionate + 2 Ferrocytochrome c (R00029, EC 1.8.2.2). Catalysed by thiosulfate dehydrogenase: GOM96_16050.
  Hexadecanoic acid <=> Palmitoyl-CoA. ATP + Hexadecanoic acid + CoA <=> AMP + Palmitoyl-CoA + Diphosphate (R01280, EC 6.2.1.3). Catalysed by long-chain-fatty-acid---CoA ligase: GOM96_13625, GOM96_15775, GOM96_15780.
  Ubiquinone + NADH + H+ => Ubiquinol + NAD+. Ubiquinone + NADH + H+ + 4 H+ <=> Ubiquinol + NAD+ + 4 H+ (R11945, EC 7.1.1.2). Catalysed by NADH-quinone oxidoreductase subunit A: GOM96_03310; NADH-quinone oxidoreductase subunit B: GOM96_03315; NADH-quinone oxidoreductase subunit E: nuoE (GOM96_03325); NADH-quinone oxidoreductase subunit F: nuoF (GOM96_03330); NADH-quinone oxidoreductase subunit G: nuoG (GOM96_03335); NADH-quinone oxidoreductase subunit H: nuoH (GOM96_03340); NADH-quinone oxidoreductase subunit I: nuoI (GOM96_03345); NADH-quinone oxidoreductase subunit J: nuoJ (GOM96_03350); NADH-quinone oxidoreductase subunit K: nuoK (GOM96_03355); NADH-quinone oxidoreductase subunit L: nuoL (GOM96_03360); NADH-quinone oxidoreductase subunit M: nuoM (GOM96_03365); NADH-quinone oxidoreductase subunit N: nuoN (GOM96_03370); NADH-quinone oxidoreductase subunit C/D: nuoC (GOM96_03320).
  D-Ribose 5-phosphate <=> 5-Phospho-alpha-D-ribose 1-diphosphate. ATP + D-Ribose 5-phosphate <=> AMP + 5-Phospho-alpha-D-ribose 1-diphosphate (R01049, EC 2.7.6.1). Catalysed by ribose-phosphate pyrophosphokinase: prs (GOM96_06575), prs (GOM96_07355).
  Thiosulfate <=> Sulfate. Thiosulfate + 5 H2O + 8 Ferricytochrome c <=> 2 Sulfate + 8 Ferrocytochrome c + 10 H+ (R10151). Catalysed by sulfur-oxidizing protein SoxY: GOM96_02580.
  2-Oxoadipate <=> Glutaryl-CoA. 2-Oxoadipate + CoA + NAD+ <=> Glutaryl-CoA + CO2 + NADH + H+ (R01933, EC 1.2.1.-). Catalysed by dihydrolipoyl dehydrogenase: lpdA; 2-oxoglutarate dehydrogenase E2 component (dihydrolipoamide succinyltransferase): odhB.
  3-Dehydroshikimate <=> 3,4-Dihydroxybenzoate. 3-Dehydroshikimate <=> 3,4-Dihydroxybenzoate + H2O (R01627, EC 4.2.1.118). Catalysed by 3-dehydroshikimate dehydratase: GOM96_11490.
  Malonyl-[acyl-carrier protein] + Hexadecanoyl-[acp] <=> 3-Oxostearoyl-[acp]. Hexadecanoyl-[acp] + Malonyl-[acyl-carrier protein] <=> 3-Oxostearoyl-[acp] + Acyl-carrier protein + CO2 (R07762, EC 2.3.1.179, 2.3.1.41). Catalysed by 3-oxoacyl-[acyl-carrier-protein] synthase I: fabB; 3-oxoacyl-[acyl-carrier-protein] synthase II: fabF.
  3-Oxostearoyl-[acp] <=> (3R)-3-Hydroxyoctadecanoyl-[acyl-carrier protein]. 3-Oxostearoyl-[acp] + NADPH + H+ <=> (3R)-3-Hydroxyoctadecanoyl-[acyl-carrier protein] + NADP+ (R07763, EC 1.1.1.100). Catalysed by 3-oxoacyl-[acyl-carrier protein] reductase: GOM96_01455, fabG, GOM96_06375.
  (3R)-3-Hydroxyoctadecanoyl-[acyl-carrier protein] <=> (2E)-Octadecenoyl-[acp]. (3R)-3-Hydroxyoctadecanoyl-[acyl-carrier protein] <=> (2E)-Octadecenoyl-[acp] + H2O (R07764, EC 2.3.1.-, 4.2.1.-). Catalysed by 3-hydroxyacyl-[acyl-carrier-protein] dehydratase: fabZ.
  (2E)-Octadecenoyl-[acp] <=> Octadecanoyl-[acyl-carrier protein]. (2E)-Octadecenoyl-[acp] + NADH + H+ <=> Octadecanoyl-[acyl-carrier protein] + NAD+ (R07765, EC 1.3.1.9). Catalysed by enoyl-[acyl-carrier protein] reductase I: GOM96_02470.
  Retinol <=> Retinal. Retinol + NAD+ <=> Retinal + NADH + H+ (R02124, EC 1.1.1.1). Catalysed by S-(hydroxymethyl)glutathione dehydrogenase / alcohol dehydrogenase: GOM96_17790; alcohol dehydrogenase, propanol-preferring: GOM96_10150, adhP (GOM96_13495).
  CoA <=> Acyl-carrier protein. CoA + Apo-[acyl-carrier protein] <=> Adenosine 3',5'-bisphosphate + Acyl-carrier protein (R01625, EC 2.7.8.7). Catalysed by enterobactin synthetase component D / holo-[acyl-carrier protein] synthase: GOM96_03970.
  Acyl-carrier protein <=> Pantetheine 4'-phosphate. Acyl-carrier protein + H2O <=> Pantetheine 4'-phosphate + Apo-[acyl-carrier protein] (R01623, EC 3.1.4.14). Catalysed by acyl carrier protein phosphodiesterase: GOM96_15040.
  Pantetheine 4'-phosphate <=> Dephospho-CoA. Dephospho-CoA + H2O <=> Pantetheine 4'-phosphate + AMP (R03036, EC 3.6.1.9). Catalysed by nucleoside triphosphate diphosphatase: mazG (GOM96_05315).
  Acetoacetyl-CoA <=> Acetoacetate. Succinyl-CoA + Acetoacetate <=> Succinate + Acetoacetyl-CoA (R00410, EC 2.8.3.5). Catalysed by 3-oxoacid CoA-transferase subunit A: GOM96_06620; 3-oxoacid CoA-transferase subunit B: GOM96_06625.
  (S)-3-Hydroxybutanoyl-CoA <=> (R)-3-Hydroxybutanoyl-CoA (R03276, EC 5.1.2.3). Catalysed by 3-hydroxyacyl-CoA dehydrogenase / enoyl-CoA hydratase / 3-hydroxybutyryl-CoA epimerase / enoyl-CoA isomerase: fadB.
  3-Oxopropanoate <=> beta-Alanine. L-Alanine + 3-Oxopropanoate <=> Pyruvate + beta-Alanine (R00907, EC 2.6.1.18). Catalysed by beta-alanine--pyruvate transaminase: GOM96_09880.
  Propanoyl-CoA <=> Propanoyl phosphate. Propanoyl-CoA + Orthophosphate <=> Propanoyl phosphate + CoA (R00921, EC 2.3.1.8). Catalysed by phosphate acetyltransferase: GOM96_14970.
  Propanoyl-CoA <=> 2-Methylacetoacetyl-CoA. Propanoyl-CoA + Acetyl-CoA <=> CoA + 2-Methylacetoacetyl-CoA (R00927, EC 2.3.1.16). Catalysed by acetyl-CoA acyltransferase: GOM96_03960, fadA.
  Fumarate <=> L-Aspartate. L-Aspartate <=> Fumarate + Ammonia (R00490, EC 4.3.1.1). Catalysed by aspartate ammonia-lyase: GOM96_11530.
  L-Glutamate <=> L-Glutamine. L-Glutamine + H2O <=> L-Glutamate + Ammonia (R00256, EC 6.3.5.5). Catalysed by carbamoyl-phosphate synthase large subunit: carB; carbamoyl-phosphate synthase small subunit: carA.
  2-Oxoglutaramate <=> 2-Oxoglutarate. 2-Oxoglutaramate + H2O <=> 2-Oxoglutarate + Ammonia (R00269, EC 3.5.1.3). Catalysed by omega-amidase: GOM96_16530.
  L-Glutamate <=> D-Glutamate (R00260, EC 5.1.1.3). Catalysed by glutamate racemase: GOM96_06525.
  2-Oxoglutarate <=> L-Glutamate. 2 L-Glutamate + NADP+ <=> L-Glutamine + 2-Oxoglutarate + NADPH + H+ (R00114, EC 1.4.1.13). Catalysed by glutamate synthase (NADPH) large chain: gltB; glutamate synthase (NADPH) small chain: GOM96_12740.
  L-Glutamate <=> (S)-1-Pyrroline-5-carboxylate. (S)-1-Pyrroline-5-carboxylate + NAD+ + 2 H2O <=> L-Glutamate + NADH + H+ (R00707, EC 1.2.1.88). Catalysed by RHH-type transcriptional regulator, proline utilization regulon repressor / proline dehydrogenase / delta 1-pyrroline-5-carboxylate dehydrogenase: putA.
  2-Oxoglutarate <=> L-Glutamate. L-Glutamate + NAD+ + H2O <=> 2-Oxoglutarate + Ammonia + NADH + H+ (R00243, EC 1.4.1.2). Catalysed by glutamate dehydrogenase: GOM96_03225.
  Glyoxylate <=> 2-Hydroxy-3-oxopropanoate. 2 Glyoxylate <=> 2-Hydroxy-3-oxopropanoate + CO2 (R00013, EC 4.1.1.47). Catalysed by tartronate-semialdehyde synthase: gcl (GOM96_06225).
  (4R)-4-Hydroxy-2-oxoglutarate <=> L-erythro-4-Hydroxyglutamate. L-erythro-4-Hydroxyglutamate + 2-Oxoglutarate <=> (4R)-4-Hydroxy-2-oxoglutarate + L-Glutamate (R05052, EC 2.6.1.1). Catalysed by aspartate aminotransferase: GOM96_14190.
  L-erythro-4-Hydroxyglutamate <=> L-1-Pyrroline-3-hydroxy-5-carboxylate. L-1-Pyrroline-3-hydroxy-5-carboxylate + NAD+ + 2 H2O <=> L-erythro-4-Hydroxyglutamate + NADH + H+ (R04444, EC 1.2.1.88). Catalysed by RHH-type transcriptional regulator, proline utilization regulon repressor / proline dehydrogenase / delta 1-pyrroline-5-carboxylate dehydrogenase: putA.
  L-erythro-4-Hydroxyglutamate <=> L-1-Pyrroline-3-hydroxy-5-carboxylate. L-1-Pyrroline-3-hydroxy-5-carboxylate + NADP+ + 2 H2O <=> L-erythro-4-Hydroxyglutamate + NADPH + H+ (R04445, EC 1.2.1.88). Catalysed by RHH-type transcriptional regulator, proline utilization regulon repressor / proline dehydrogenase / delta 1-pyrroline-5-carboxylate dehydrogenase: putA.
  L-erythro-4-Hydroxyglutamate <=> L-4-Hydroxyglutamate semialdehyde. L-erythro-4-Hydroxyglutamate + NADH + H+ <=> L-4-Hydroxyglutamate semialdehyde + NAD+ + H2O (R05051, EC 1.2.1.88). Catalysed by RHH-type transcriptional regulator, proline utilization regulon repressor / proline dehydrogenase / delta 1-pyrroline-5-carboxylate dehydrogenase: putA.
  Glyoxylate <=> Glycolate. Glycolate + Acceptor <=> Glyoxylate + Reduced acceptor (R00476, EC 1.1.99.14). Catalysed by glycolate dehydrogenase FAD-linked subunit: glcD; glycolate dehydrogenase FAD-binding subunit: glcE; glycolate dehydrogenase iron-sulfur subunit: glcF.
  Hydroxypyruvate <=> 2-Hydroxy-3-oxopropanoate (R01394, EC 5.3.1.22). Catalysed by hydroxypyruvate isomerase: hyi (GOM96_06230), GOM96_15735.
  Glycine <=> L-Threonine. L-Threonine <=> Glycine + Acetaldehyde (R00751, EC 4.1.2.48). Catalysed by threonine aldolase: GOM96_02760.
  Ammonia <=> Hydroxylamine. Ammonia + NAD+ + H2O <=> Hydroxylamine + NADH + H+ (R00143, EC 1.7.99.1). Catalysed by nitrite reductase (NO-forming) / hydroxylamine reductase: GOM96_14330.
  Oxaloacetate <=> Pyruvate. Oxaloacetate <=> Pyruvate + CO2 (R00217, EC 4.1.1.112). Catalysed by oxaloacetate decarboxylase: GOM96_07970.
  Pyruvate <=> (S)-Lactate. (S)-Lactate + 2 Ferricytochrome c <=> Pyruvate + 2 Ferrocytochrome c + 2 H+ (R00196, EC 1.1.2.3). Catalysed by L-lactate dehydrogenase (cytochrome): GOM96_04175.
  Acetate <=> Acetyl adenylate. ATP + Acetate <=> Diphosphate + Acetyl adenylate (R00316, EC 6.2.1.1). Catalysed by acetyl-CoA synthetase: acs.
  Acetyl adenylate <=> Acetyl-CoA. Acetyl adenylate + CoA <=> AMP + Acetyl-CoA (R00236, EC 6.2.1.1). Catalysed by acetyl-CoA synthetase: acs.
  Acetaldehyde <=> Acetate. Acetaldehyde + NADP+ + H2O <=> Acetate + NADPH + H+ (R00711, EC 1.2.1.-). Catalysed by aldehyde dehydrogenase: GOM96_01965, GOM96_07810, GOM96_17475.
  Methylphosphonate <=> alpha-D-Ribose 1-methylphosphonate 5-triphosphate. ATP + Methylphosphonate <=> alpha-D-Ribose 1-methylphosphonate 5-triphosphate + Adenine (R10185, EC 2.7.8.37). Catalysed by alpha-D-ribose 1-methylphosphonate 5-triphosphate synthase subunit PhnL: phnL (GOM96_10065); alpha-D-ribose 1-methylphosphonate 5-triphosphate synthase subunit PhnI: GOM96_10050; alpha-D-ribose 1-methylphosphonate 5-triphosphate synthase subunit PhnH: phnH (GOM96_10045); alpha-D-ribose 1-methylphosphonate 5-triphosphate synthase subunit PhnG: phnG (GOM96_10040).
  alpha-D-Ribose 1-methylphosphonate 5-triphosphate <=> alpha-D-Ribose 1-methylphosphonate 5-phosphate. alpha-D-Ribose 1-methylphosphonate 5-triphosphate + H2O <=> alpha-D-Ribose 1-methylphosphonate 5-phosphate + Diphosphate (R10186, EC 3.6.1.63). Catalysed by alpha-D-ribose 1-methylphosphonate 5-triphosphate diphosphatase: GOM96_10070.
  alpha-D-Ribose 1-methylphosphonate 5-phosphate <=> alpha-D-Ribose 1,2-cyclic phosphate 5-phosphate. alpha-D-Ribose 1-methylphosphonate 5-phosphate + S-Adenosyl-L-methionine + Reduced acceptor <=> alpha-D-Ribose 1,2-cyclic phosphate 5-phosphate + Methane + L-Methionine + 5'-Deoxyadenosine + Acceptor (R10204, EC 4.7.1.1). Catalysed by alpha-D-ribose 1-methylphosphonate 5-phosphate C-P lyase: GOM96_10055.
  alpha-D-Ribose 1,2-cyclic phosphate 5-phosphate <=> D-Ribose 1,5-bisphosphate. alpha-D-Ribose 1,2-cyclic phosphate 5-phosphate + H2O <=> D-Ribose 1,5-bisphosphate (R10205, EC 3.1.4.55). Catalysed by phosphoribosyl 1,2-cyclic phosphate phosphodiesterase: phnP (GOM96_10080).
  D-Ribose 1,5-bisphosphate <=> 5-Phospho-alpha-D-ribose 1-diphosphate. D-Ribose 1,5-bisphosphate + ATP <=> 5-Phospho-alpha-D-ribose 1-diphosphate + ADP (R06836, EC 2.7.4.23). Catalysed by ribose 1,5-bisphosphokinase: phnN (GOM96_10075).
  Pyruvate <=> Acetyl-CoA. Pyruvate + CoA + NAD+ <=> Acetyl-CoA + CO2 + NADH + H+ (R00209, EC 1.2.1.104). Catalysed by pyruvate dehydrogenase E1 component: aceE (GOM96_08635); dihydrolipoyl dehydrogenase: lpdA; pyruvate dehydrogenase E2 component (dihydrolipoyllysine-residue acetyltransferase): aceF (GOM96_08640).
  Pyruvate <=> (R)-Lactate. (R)-Lactate + Acceptor <=> Pyruvate + Reduced acceptor (R00297, EC 1.1.99.6). Catalysed by D-lactate dehydrogenase: GOM96_07185.
  L-Cysteate <=> 3-Sulfopyruvate. L-Cysteate + 2-Oxoglutarate <=> 3-Sulfopyruvate + L-Glutamate (R02433, EC 2.6.1.1). Catalysed by aspartate aminotransferase: GOM96_14190.
  D-Alanine <=> D-Alanyl-D-alanine. ATP + 2 D-Alanine <=> ADP + Orthophosphate + D-Alanyl-D-alanine (R01150, EC 6.3.2.4). Catalysed by D-alanine-D-alanine ligase: GOM96_14800.
  Pyruvate <=> Mercaptopyruvate. Mercaptopyruvate + Thioredoxin <=> Hydrogen sulfide + Pyruvate + Thioredoxin disulfide (R03105, EC 2.8.1.2). Catalysed by thiosulfate/3-mercaptopyruvate sulfurtransferase: GOM96_05665, GOM96_08220.
  3-Sulfinylpyruvate <=> 3-Sulfino-L-alanine. 3-Sulfino-L-alanine + 2-Oxoglutarate <=> 3-Sulfinylpyruvate + L-Glutamate (R02619, EC 2.6.1.1). Catalysed by aspartate aminotransferase: GOM96_14190.
  L-Cysteine + [Enzyme]-cysteine <=> [Enzyme]-S-sulfanylcysteine. [Enzyme]-cysteine + L-Cysteine <=> [Enzyme]-S-sulfanylcysteine + L-Alanine (R07460, EC 2.8.1.7). Catalysed by cysteine desulfurase: GOM96_16445.
  Sulfoacetaldehyde <=> 2-Hydroxyethanesulfonate. Sulfoacetaldehyde + NADPH + H+ <=> 2-Hydroxyethanesulfonate + NADP+ (R02600, EC 1.1.1.313). Catalysed by sulfoacetaldehyde reductase: GOM96_10015.
  Mercaptopyruvate <=> L-Cysteine. L-Cysteine + 2-Oxoglutarate <=> Mercaptopyruvate + Glutamate (R00896, EC 2.6.1.1). Catalysed by aspartate aminotransferase: GOM96_14190.
  Phosphoenolpyruvate <=> Pyruvate. Nucleoside triphosphate + Pyruvate <=> NDP + Phosphoenolpyruvate (R02320, EC 2.7.1.40). Catalysed by pyruvate kinase: pyk.
  Oxaloacetate <=> L-Aspartate. L-Aspartate + H2O + Oxygen <=> Oxaloacetate + Ammonia + Hydrogen peroxide (R00357, EC 1.4.3.16). Catalysed by L-aspartate oxidase: nadB.
  Glyoxylate <=> Glycolate. Glycolate + NAD+ <=> Glyoxylate + NADH + H+ (R00717, EC 1.1.1.29). Catalysed by glycerate dehydrogenase: GOM96_14930.
  2-Oxoglutarate <=> Succinyl-CoA. 2-Oxoglutarate + CoA + NAD+ <=> Succinyl-CoA + CO2 + NADH + H+ (R08549, EC 1.2.1.105). Catalysed by 2-oxoglutarate dehydrogenase E1 component: GOM96_00530; dihydrolipoyl dehydrogenase: lpdA; 2-oxoglutarate dehydrogenase E2 component (dihydrolipoamide succinyltransferase): odhB.
  (3S)-Citramalyl-CoA <=> Itaconyl-CoA. (3S)-Citramalyl-CoA <=> Itaconyl-CoA + H2O (R02491, EC 4.2.1.56). Catalysed by itaconyl-CoA hydratase / mesaconyl-C4 CoA hydratase: GOM96_03895.
  (3S)-Citramalyl-CoA <=> (S)-2-Methylmalate. Succinyl-CoA + (S)-2-Methylmalate <=> Succinate + (3S)-Citramalyl-CoA (R03154, EC 2.8.3.22). Catalysed by itaconate CoA-transferase: GOM96_03875.
  5'-Methylthioadenosine <=> 5'-S-Methyl-5'-thioinosine. 5'-Methylthioadenosine + H2O <=> 5'-S-Methyl-5'-thioinosine + Ammonia (R09660, EC 3.5.4.31). Catalysed by 5-methylthioadenosine/S-adenosylhomocysteine deaminase: GOM96_17930.
  5'-S-Methyl-5'-thioinosine <=> S-Methyl-5-thio-D-ribose 1-phosphate. 5'-S-Methyl-5'-thioinosine + Orthophosphate <=> Hypoxanthine + S-Methyl-5-thio-D-ribose 1-phosphate (R09668, EC 2.4.2.44). Catalysed by 5'-methylthioinosine phosphorylase: GOM96_18250.
  2-Methylpropanoyl-CoA <=> 2-Methylprop-2-enoyl-CoA. 2-Methylpropanoyl-CoA + Acceptor <=> 2-Methylprop-2-enoyl-CoA + Reduced acceptor (R02661, EC 1.3.8.1, 1.3.8.7). Catalysed by butyryl-CoA dehydrogenase: GOM96_18165; acyl-CoA dehydrogenase: GOM96_01055, GOM96_03890, GOM96_14230.
  2-Methylprop-2-enoyl-CoA <=> (S)-3-Hydroxyisobutyryl-CoA. 2-Methylprop-2-enoyl-CoA + H2O <=> (S)-3-Hydroxyisobutyryl-CoA (R04224, EC 4.2.1.17). Catalysed by enoyl-CoA hydratase: GOM96_00600, GOM96_01650; 3-hydroxyacyl-CoA dehydrogenase / enoyl-CoA hydratase / 3-hydroxybutyryl-CoA epimerase / enoyl-CoA isomerase: fadB.
  (S)-3-Hydroxyisobutyrate <=> (S)-Methylmalonate semialdehyde. (S)-3-Hydroxyisobutyrate + NAD+ <=> (S)-Methylmalonate semialdehyde + NADH + H+ (R05066, EC 1.1.1.31). Catalysed by 3-hydroxyisobutyrate dehydrogenase: mmsB (GOM96_00595).
  (S)-Methylmalonate semialdehyde <=> Propanoyl-CoA. (S)-Methylmalonate semialdehyde + CoA + NAD+ <=> Propanoyl-CoA + CO2 + NADH + H+ (R00935, EC 1.2.1.27). Catalysed by malonate-semialdehyde dehydrogenase (acetylating) / methylmalonate-semialdehyde dehydrogenase: mmsA.
  (S)-Methylmalonate semialdehyde <=> L-3-Aminoisobutanoate. L-Alanine + (S)-Methylmalonate semialdehyde <=> Pyruvate + L-3-Aminoisobutanoate (R04187, EC 2.6.1.18). Catalysed by beta-alanine--pyruvate transaminase: GOM96_09880.
  D-Phenylalanine <=> Phenylpyruvate. D-Phenylalanine + H2O + Quinone <=> Phenylpyruvate + Ammonia + Hydroquinone (R01374, EC 1.4.5.1). Catalysed by D-amino-acid dehydrogenase: GOM96_12380.
  Phenylpyruvate <=> 2-Hydroxyphenylacetate. Phenylpyruvate + Oxygen <=> 2-Hydroxyphenylacetate + CO2 (R01372, EC 1.13.11.27). Catalysed by 4-hydroxyphenylpyruvate dioxygenase: hppD.
  L-Phenylalanine <=> L-Tyrosine. Tetrahydrobiopterin + L-Phenylalanine + Oxygen <=> Dihydrobiopterin + L-Tyrosine + H2O (R01795, EC 1.14.16.1). Catalysed by phenylalanine-4-hydroxylase: GOM96_14200.
  Mandelonitrile <=> Prunasin. Prunasin + H2O <=> Mandelonitrile + D-Glucose (R02558, EC 3.2.1.21). Catalysed by beta-glucosidase: bglX (GOM96_04290).
  Prunasin <=> Amygdalin. Prunasin + D-Glucose <=> Amygdalin + H2O (R02985, EC 3.2.1.21). Catalysed by beta-glucosidase: bglX.
  Quercetin <=> Isoquercitrin. Isoquercitrin + H2O <=> Quercetin + beta-D-Glucose (R13065, EC 3.2.1.21). Catalysed by beta-glucosidase: bglX.
  Itaconate <=> Itaconyl-CoA. ATP + Itaconate + CoA <=> ADP + Orthophosphate + Itaconyl-CoA (R02404, EC 6.2.1.5). Catalysed by succinyl-CoA synthetase alpha subunit: sucD; succinyl-CoA synthetase beta subunit: sucC.
  Itaconate <=> Itaconyl-CoA. Succinyl-CoA + Itaconate <=> Succinate + Itaconyl-CoA (R02407, EC 2.8.3.-). Catalysed by itaconate CoA-transferase: GOM96_03875.
  GTP <=> GMP. GTP + H2O <=> GMP + Diphosphate (R00426, EC 3.6.1.9). Catalysed by nucleoside triphosphate diphosphatase: mazG.
  GTP <=> Guanosine 3'-diphosphate 5'-triphosphate. ATP + GTP <=> AMP + Guanosine 3'-diphosphate 5'-triphosphate (R00429, EC 2.7.6.5). Catalysed by GTP pyrophosphokinase: relA (GOM96_05320); GTP diphosphokinase / guanosine-3',5'-bis(diphosphate) 3'-diphosphatase: spoT (GOM96_08310).
  Guanosine 3'-diphosphate 5'-triphosphate <=> Guanosine 3',5'-bis(diphosphate). Guanosine 3'-diphosphate 5'-triphosphate + H2O <=> Guanosine 3',5'-bis(diphosphate) + Orthophosphate (R03409, EC 3.6.1.11, 3.6.1.40). Catalysed by exopolyphosphatase / guanosine-5'-triphosphate,3'-diphosphate pyrophosphatase: ppx (GOM96_12635).
  Guanosine 3',5'-bis(diphosphate) <=> GDP. Guanosine 3',5'-bis(diphosphate) + H2O <=> GDP + Diphosphate (R00336, EC 3.1.7.2). Catalysed by GTP diphosphokinase / guanosine-3',5'-bis(diphosphate) 3'-diphosphatase: spoT.
  GDP <=> GTP. GTP + Pyruvate <=> GDP + Phosphoenolpyruvate (R00430, EC 2.7.1.40). Catalysed by pyruvate kinase: pyk.
  GTP <=> 3',5'-Cyclic GMP. GTP <=> 3',5'-Cyclic GMP + Diphosphate (R00434, EC 4.6.1.1). Catalysed by adenylate cyclase: GOM96_16980; adenylate cyclase, class 1: GOM96_12510.
  Guanine <=> GMP. GMP + Diphosphate <=> Guanine + 5-Phospho-alpha-D-ribose 1-diphosphate (R01229, EC 2.4.2.22, 2.4.2.8). Catalysed by hypoxanthine phosphoribosyltransferase: GOM96_06500; xanthine phosphoribosyltransferase: GOM96_12405.
  Xanthine <=> Xanthosine 5'-phosphate. Xanthosine 5'-phosphate + Diphosphate <=> Xanthine + 5-Phospho-alpha-D-ribose 1-diphosphate (R02142, EC 2.4.2.22, 2.4.2.8). Catalysed by hypoxanthine phosphoribosyltransferase: GOM96_06500; xanthine phosphoribosyltransferase: GOM96_12405.
  Xanthosine 5'-phosphate <=> Xanthosine. Xanthosine 5'-phosphate + H2O <=> Xanthosine + Orthophosphate (R02719, EC 3.1.3.5). Catalysed by 5'/3'-nucleotidase: surE.
  Xanthosine <=> Xanthine. Xanthosine + Orthophosphate <=> Xanthine + alpha-D-Ribose 1-phosphate (R02297, EC 2.4.2.1). Catalysed by purine/pyrimidine-nucleoside phosphorylase: GOM96_00490.
  dGTP <=> dGMP. dGTP + H2O <=> dGMP + Diphosphate (R01855, EC 3.6.1.-). Catalysed by XTP/dITP diphosphohydrolase: rdgB (GOM96_11860).
  dGTP <=> Deoxyguanosine. dGTP + H2O <=> Deoxyguanosine + Triphosphate (R01856, EC 3.1.5.1). Catalysed by dGTPase: GOM96_03180, GOM96_17880.
  Deoxyguanosine <=> dGMP. dGMP + H2O <=> Deoxyguanosine + Orthophosphate (R01968, EC 3.1.3.5). Catalysed by 5'/3'-nucleotidase: surE.
  GTP <=> dGTP. GTP + Formate <=> dGTP + CO2 + H2O (R11633, EC 1.1.98.6). Catalysed by ribonucleoside-triphosphate reductase (formate): GOM96_14105.
  Dihydrofolate <=> Folate. Dihydrofolate + NAD+ <=> Folate + NADH + H+ (R02235, EC 1.5.1.3). Catalysed by dihydrofolate reductase: GOM96_09220.
  Folate <=> Tetrahydrofolate. Tetrahydrofolate + 2 NAD+ <=> Folate + 2 NADH + 2 H+ (R00937, EC 1.5.1.3). Catalysed by dihydrofolate reductase: GOM96_09220.
  Tetrahydrofolate <=> 10-Formyltetrahydrofolate. 10-Formyltetrahydrofolate + H2O <=> Formate + Tetrahydrofolate (R00944, EC 3.5.1.10). Catalysed by formyltetrahydrofolate deformylase: purU (GOM96_15145).
  Folinic acid <=> 5,10-Methenyltetrahydrofolate. ATP + Folinic acid + H+ <=> ADP + Orthophosphate + 5,10-Methenyltetrahydrofolate (R02301, EC 6.3.3.2). Catalysed by 5-formyltetrahydrofolate cyclo-ligase: GOM96_09475.
  Tetrahydrofolate <=> 10-Formyltetrahydrofolate. L-Methionyl-tRNA + 10-Formyltetrahydrofolate <=> Tetrahydrofolate + N-Formylmethionyl-tRNA (R03940, EC 2.1.2.9). Catalysed by methionyl-tRNA formyltransferase: GOM96_10545.
  Tetrahydrofolate <=> 5,10-Methenyltetrahydrofolate. 5'-Phosphoribosylglycinamide + 5,10-Methenyltetrahydrofolate + H2O <=> 5'-Phosphoribosyl-N-formylglycinamide + Tetrahydrofolate (R04326, EC 2.1.2.2). Catalysed by phosphoribosylglycinamide formyltransferase 1: purN.
  Folate <=> Tetrahydrofolate. Tetrahydrofolate + 2 NADP+ <=> Folate + 2 NADPH + 2 H+ (R00940, EC 1.5.1.3). Catalysed by dihydrofolate reductase: GOM96_09220.
  Dihydrofolate <=> Folate. Dihydrofolate + NADP+ <=> Folate + NADPH + H+ (R02236, EC 1.5.1.3). Catalysed by dihydrofolate reductase: GOM96_09220.
  L-Methionine <=> Methanethiol. O-Acetyl-L-homoserine + Methanethiol <=> L-Methionine + Acetate (R00651, EC 2.5.1.49). Catalysed by O-acetylhomoserine (thiol)-lyase: GOM96_12785.
  Thiosulfate <=> Sulfite. Thiosulfate + Cyanide ion <=> Sulfite + Thiocyanate (R01931, EC 2.8.1.1). Catalysed by thiosulfate/3-mercaptopyruvate sulfurtransferase: GOM96_05665, GOM96_08220; thiosulfate sulfurtransferase: glpE (GOM96_12855); thiosulfate sulfurtransferase: GOM96_03810.
  P1,P4-Bis(5'-adenosyl)tetraphosphate <=> ADP. P1,P4-Bis(5'-adenosyl)tetraphosphate + H2O <=> 2 ADP (R00125, EC 3.6.1.41). Catalysed by bis(5'-nucleosyl)-tetraphosphatase (symmetrical): GOM96_12860.
  AMP <=> Adenine. AMP + H2O <=> Adenine + D-Ribose 5-phosphate (R00182, EC 3.2.2.4). Catalysed by AMP nucleosidase: amn (GOM96_07990); pyrimidine/purine-5'-nucleotide nucleosidase: GOM96_10685.
  Adenosine <=> Adenine. Adenosine + Orthophosphate <=> Adenine + alpha-D-Ribose 1-phosphate (R01561, EC 2.4.2.1). Catalysed by purine-nucleoside/S-methyl-5'-thioadenosine phosphorylase / adenosine deaminase: pgeF; purine/pyrimidine-nucleoside phosphorylase: GOM96_00490.
  AMP <=> Adenine. AMP + Diphosphate <=> Adenine + 5-Phospho-alpha-D-ribose 1-diphosphate (R00190, EC 2.4.2.7). Catalysed by adenine phosphoribosyltransferase: GOM96_02165.
  ATP <=> AMP. ATP + H2O <=> AMP + Diphosphate (R00087, EC 3.6.1.9). Catalysed by nucleoside triphosphate diphosphatase: mazG.

Name of this pathway: Metabolic pathways - Stutzerimonas degradans
KEGG pathway sdeg01100
